One subsystem of 69713.4 (emmamglass/ProbioticsAndWomensHealth), a genome-scale metabolic model of Treponema socranskii subsp. buccale: 3 reactions and 1 gene.
The model file names no subsystems; reactions are grouped by the subsystem or pathway that their identifiers have in BiGG, VMH, KEGG or MetaCyc, so a group may be only a fragment of its pathway.
The model names genes by KEGG entries, such as dalk:DSCA_58830. These are probably homologs, not this organism's own genes.

- Myristoyl-CoA + O2 → H2O2 + (2E)-Tetradecenoyl-CoA in the cytosol. Acyl-Coa Oxidase (EC 1.3.3.6), encoded by dalk:DSCA_58830.
- O2 + Palmitoyl-CoA → (2E)-Hexadecenoyl-CoA + H2O2 in the cytosol. Acyl-Coa Oxidase (EC 1.3.3.6), encoded by dalk:DSCA_58830.
- Hexanoyl-CoA + O2 → (2E)-Hexenoyl-CoA + H2O2 in the cytosol. Acyl-Coa Oxidase (EC 1.3.3.6), encoded by dalk:DSCA_58830.

Subsystem: fatty acid beta-oxidation II (peroxisome)